AGORA2 Escherichia coli 2845650: Transport, periplasmatic (part 2 of 6)
Organism: Escherichia coli 2845650
1154 reactions.

reaction | equation | compartment | EC | gene rule | PMID
AKGtex: 2-Oxoglutarate diffusion extracellular to periplasm | 2-Oxoglutarate [extracellular space] <=> 2-Oxoglutarate [periplasm] | several | - | - | -
AKGt2rpp: 2-oxoglutarate reversible transport via symport, periplasmatic | 2-Oxoglutarate [periplasm] + proton [periplasm] <=> 2-Oxoglutarate [cytosol] + proton [cytosol] | several | - | - | -
ALAASPtex: L-alanyl-L-aspartate diffusion extracellular to periplasm | L-alanyl-L-aspartate [extracellular space] <=> L-alanyl-L-aspartate [periplasm] | several | - | - | -
ALAASPabcpp: L-alanyl-L-aspartate transport via ABC system, periplasmatic | L-alanyl-L-aspartate [periplasm] + ATP [cytosol] + Water [cytosol] => ADP [cytosol] + L-alanyl-L-aspartate [cytosol] + proton [cytosol] + hydrogenphosphate [cytosol] | several | - | - | -
ALAGLNtex: L-alanyl-L-glutamine diffusion extracellular to periplasm | L-alanyl-L-glutamine [extracellular space] <=> L-alanyl-L-glutamine [periplasm] | several | - | - | -
ALAGLNabcpp: L-alanyl-L-glutamine transport via ABC system, periplasmatic | L-alanyl-L-glutamine [periplasm] + ATP [cytosol] + Water [cytosol] => ADP [cytosol] + L-alanyl-L-glutamine [cytosol] + proton [cytosol] + hydrogenphosphate [cytosol] | several | - | - | -
ALAGLUtex: L-alanyl-L-glutamate diffusion extracellular to periplasm | L-alanyl-L-glutamate [extracellular space] <=> L-alanyl-L-glutamate [periplasm] | several | - | - | -
ALAGLUabcpp: L-alanyl-L-glutamate transport via ABC system, periplasmatic | L-alanyl-L-glutamate [periplasm] + ATP [cytosol] + Water [cytosol] => ADP [cytosol] + L-alanyl-L-glutamate [cytosol] + proton [cytosol] + hydrogenphosphate [cytosol] | several | - | - | -
ALAGLYtex: L-alanylglycine diffusion extracellular to periplasm | L-alanylglycine [extracellular space] <=> L-alanylglycine [periplasm] | several | - | - | -
ALAGLYabcpp: L-alanylglycine transport via ABC system, periplasmatic | L-alanylglycine [periplasm] + ATP [cytosol] + Water [cytosol] => ADP [cytosol] + L-alanylglycine [cytosol] + proton [cytosol] + hydrogenphosphate [cytosol] | several | - | - | -
ALAHIStex: L-alanyl-L-histidine diffusion extracellular to periplasm | L-alanyl-L-histidine [extracellular space] <=> L-alanyl-L-histidine [periplasm] | several | - | - | -
ALAHISabcpp: L-alanyl-L-histidine transport via ABC system, periplasmatic | L-alanyl-L-histidine [periplasm] + ATP [cytosol] + Water [cytosol] => ADP [cytosol] + L-alanyl-L-histidine [cytosol] + proton [cytosol] + hydrogenphosphate [cytosol] | several | - | - | -
ALALEUtex: L-alanyl-L-leucine diffusion extracellular to periplasm | L-alanyl-L-leucine [extracellular space] <=> L-alanyl-L-leucine [periplasm] | several | - | - | -
ALALEUabcpp: L-alanyl-L-leucine transport via ABC system, periplasmatic | L-alanyl-L-leucine [periplasm] + ATP [cytosol] + Water [cytosol] => ADP [cytosol] + L-alanyl-L-leucine [cytosol] + proton [cytosol] + hydrogenphosphate [cytosol] | several | - | - | -
ALATHRtex: L-alanyl-L-threonine diffusion extracellular to periplasm | L-alanyl-L-threonine [extracellular space] <=> L-alanyl-L-threonine [periplasm] | several | - | - | -
ALATHRabcpp: L-alanyl-L-threonine transport via ABC system, periplasmatic | L-alanyl-L-threonine [periplasm] + ATP [cytosol] + Water [cytosol] => ADP [cytosol] + L-alanyl-L-threonine [cytosol] + proton [cytosol] + hydrogenphosphate [cytosol] | several | - | - | -
ALA_Dtex: D-alanine diffusion extracellular to periplasm | D-alanine [extracellular space] <=> D-alanine [periplasm] | several | - | - | -
DALAt2rpp: D-Alanine Transport via Proton Symport, periplasmatic | D-alanine [periplasm] + proton [periplasm] <=> D-alanine [cytosol] + proton [cytosol] | several | - | - | -
ALA_Ltex: L-alanine diffusion extracellular to periplasm | L-alanine [extracellular space] <=> L-alanine [periplasm] | several | - | - | -
ALAPAT4tepp: Transport of Alanine via Pat4, periplasmatic | L-alanine [periplasm] <=> L-alanine [cytosol] | several | - | - | -
ALAt2pp: L-alanine transport in via proton symport, periplasmatic | L-alanine [periplasm] + proton [periplasm] => L-alanine [cytosol] + proton [cytosol] | several | - | - | -
ALLTNtex: Allantoin diffusion extracellular to periplasm | Allantoin [extracellular space] <=> Allantoin [periplasm] | several | - | - | -
ALLTNt2rpp: Allatoin transport in via proton symport, periplasmatic | Allantoin [periplasm] + proton [periplasm] <=> Allantoin [cytosol] + proton [cytosol] | several | - | - | -
ALPZ_4OH_GLCtex: 4-Hydroxyalprazolam Glucuronide diffusion extracellular to periplasm | 4-Hydroxyalprazolam Glucuronide [extracellular space] <=> 4-Hydroxyalprazolam Glucuronide [periplasm] | several | - | - | -
ALPZ_4OH_GLCt2pp: Glucuronate transport in via proton symport 4-Hydroxyalprazolam Glucuronide, periplasmatic | 4-Hydroxyalprazolam Glucuronide [periplasm] + proton [periplasm] => 4-Hydroxyalprazolam Glucuronide [cytosol] + proton [cytosol] | several | - | - | -
ALPZ_4OHtepp: beta-glucuronidase reaction product export 4-Hydroxyalprazolam, periplasmatic | 4-Hydroxyalprazolam [cytosol] => 4-Hydroxyalprazolam [periplasm] | several | - | - | -
ALPZ_4OHtex: 4-Hydroxyalprazolam diffusion extracellular to periplasm | 4-Hydroxyalprazolam [extracellular space] <=> 4-Hydroxyalprazolam [periplasm] | several | - | - | -
ALPZ_AOH_GLCtex: Alpha-Hydroxyalprazolam Glucuronide diffusion extracellular to periplasm | Alpha-Hydroxyalprazolam Glucuronide [extracellular space] <=> Alpha-Hydroxyalprazolam Glucuronide [periplasm] | several | - | - | -
ALPZ_AOH_GLCt2pp: Glucuronate transport in via proton symport Alpha-Hydroxyalprazolam Glucuronide, periplasmatic | Alpha-Hydroxyalprazolam Glucuronide [periplasm] + proton [periplasm] => Alpha-Hydroxyalprazolam Glucuronide [cytosol] + proton [cytosol] | several | - | - | -
ALPZ_AOHtepp: beta-glucuronidase reaction product export Alpha-Hydroxyalprazolam, periplasmatic | Alpha-Hydroxyalprazolam [cytosol] => Alpha-Hydroxyalprazolam [periplasm] | several | - | - | -
ALPZ_AOHtex: Alpha-Hydroxyalprazolam diffusion extracellular to periplasm | Alpha-Hydroxyalprazolam [extracellular space] <=> Alpha-Hydroxyalprazolam [periplasm] | several | - | - | -
AM14_GLCtex: Desmethylalfentanil Glucuronide (AM14 Glucuronide) diffusion extracellular to periplasm | Desmethylalfentanil Glucuronide (AM14 Glucuronide) [extracellular space] <=> Desmethylalfentanil Glucuronide (AM14 Glucuronide) [periplasm] | several | - | - | -
AM14_GLCt2pp: Glucuronate transport in via proton symport Desmethylalfentanil Glucuronide (AM14 Glucuronide), periplasmatic | Desmethylalfentanil Glucuronide (AM14 Glucuronide) [periplasm] + proton [periplasm] => Desmethylalfentanil Glucuronide (AM14 Glucuronide) [cytosol] + proton [cytosol] | several | - | - | -
AM14tepp: beta-glucuronidase reaction product export Desmethylalfentanil (AM14), periplasmatic | Desmethylalfentanil (AM14) [cytosol] => Desmethylalfentanil (AM14) [periplasm] | several | - | - | -
AM14tex: Desmethylalfentanil (AM14) diffusion extracellular to periplasm | Desmethylalfentanil (AM14) [extracellular space] <=> Desmethylalfentanil (AM14) [periplasm] | several | - | - | -
AM1CCStepp: beta-glucuronidase reaction product export AM1c (cyclosporine), periplasmatic | AM1c (cyclosporine) [cytosol] => AM1c (cyclosporine) [periplasm] | several | - | - | -
AM1CCStex: AM1c (cyclosporine) diffusion extracellular to periplasm | AM1c (cyclosporine) [extracellular space] <=> AM1c (cyclosporine) [periplasm] | several | - | - | -
AM1CGLCtex: AM1c-glucuronide (cyclosporine) diffusion extracellular to periplasm | AM1c-glucuronide (cyclosporine) [extracellular space] <=> AM1c-glucuronide (cyclosporine) [periplasm] | several | - | - | -
AM1CGLCt2pp: Glucuronate transport in via proton symport AM1c-glucuronide (cyclosporine), periplasmatic | AM1c-glucuronide (cyclosporine) [periplasm] + proton [periplasm] => AM1c-glucuronide (cyclosporine) [cytosol] + proton [cytosol] | several | - | - | -
AM5_GLCtex: N-(4-Hydroxyphenyl)Propanamide Glucuronide (AM5 Glucuronide) diffusion extracellular to periplasm | N-(4-Hydroxyphenyl)Propanamide Glucuronide (AM5 Glucuronide) [extracellular space] <=> N-(4-Hydroxyphenyl)Propanamide Glucuronide (AM5 Glucuronide) [periplasm] | several | - | - | -
AM5_GLCt2pp: Glucuronate transport in via proton symport N-(4-Hydroxyphenyl)Propanamide Glucuronide (AM5 Glucuronide), periplasmatic | N-(4-Hydroxyphenyl)Propanamide Glucuronide (AM5 Glucuronide) [periplasm] + proton [periplasm] => N-(4-Hydroxyphenyl)Propanamide Glucuronide (AM5 Glucuronide) [cytosol] + proton [cytosol] | several | - | - | -
AM5tepp: beta-glucuronidase reaction product export N-(4-Hydroxyphenyl)Propanamide (AM5), periplasmatic | N-(4-Hydroxyphenyl)Propanamide (AM5) [cytosol] => N-(4-Hydroxyphenyl)Propanamide (AM5) [periplasm] | several | - | - | -
AM5tex: N-(4-Hydroxyphenyl)Propanamide (AM5) diffusion extracellular to periplasm | N-(4-Hydroxyphenyl)Propanamide (AM5) [extracellular space] <=> N-(4-Hydroxyphenyl)Propanamide (AM5) [periplasm] | several | - | - | -
AM6_GLCtex: Desmethylnoralfentanil Glucuronide (AM6 Glucuronide) diffusion extracellular to periplasm | Desmethylnoralfentanil Glucuronide (AM6 Glucuronide) [extracellular space] <=> Desmethylnoralfentanil Glucuronide (AM6 Glucuronide) [periplasm] | several | - | - | -
AM6_GLCt2pp: Glucuronate transport in via proton symport Desmethylnoralfentanil Glucuronide (AM6 Glucuronide), periplasmatic | Desmethylnoralfentanil Glucuronide (AM6 Glucuronide) [periplasm] + proton [periplasm] => Desmethylnoralfentanil Glucuronide (AM6 Glucuronide) [cytosol] + proton [cytosol] | several | - | - | -
AM6tepp: beta-glucuronidase reaction product export Desmethylnoralfentanil (AM6), periplasmatic | Desmethylnoralfentanil (AM6) [cytosol] => Desmethylnoralfentanil (AM6) [periplasm] | several | - | - | -
AM6tex: Desmethylnoralfentanil (AM6) diffusion extracellular to periplasm | Desmethylnoralfentanil (AM6) [extracellular space] <=> Desmethylnoralfentanil (AM6) [periplasm] | several | - | - | -
AMIO_C_GLCtex: Carboxylamiodarone Glucuronide (M19) diffusion extracellular to periplasm | Carboxylamiodarone Glucuronide (M19) [extracellular space] <=> Carboxylamiodarone Glucuronide (M19) [periplasm] | several | - | - | -
AMIO_C_GLCt2pp: Glucuronate transport in via proton symport Carboxylamiodarone Glucuronide (M19), periplasmatic | Carboxylamiodarone Glucuronide (M19) [periplasm] + proton [periplasm] => Carboxylamiodarone Glucuronide (M19) [cytosol] + proton [cytosol] | several | - | - | -
AMIO_Ctepp: beta-glucuronidase reaction product export Carboxylamiodarone (M12), periplasmatic | Carboxylamiodarone (M12) [cytosol] => Carboxylamiodarone (M12) [periplasm] | several | - | - | -
AMIO_Ctex: Carboxylamiodarone (M12) diffusion extracellular to periplasm | Carboxylamiodarone (M12) [extracellular space] <=> Carboxylamiodarone (M12) [periplasm] | several | - | - | -
AMIO_GLCtex: Amiodarone Glucuronide (M16) diffusion extracellular to periplasm | Amiodarone Glucuronide (M16) [extracellular space] <=> Amiodarone Glucuronide (M16) [periplasm] | several | - | - | -
AMIO_GLCt2pp: Glucuronate transport in via proton symport Amiodarone Glucuronide (M16), periplasmatic | Amiodarone Glucuronide (M16) [periplasm] + proton [periplasm] => Amiodarone Glucuronide (M16) [cytosol] + proton [cytosol] | several | - | - | -
AMIOtepp: beta-glucuronidase reaction product export Amiodarone, periplasmatic | Amiodarone [cytosol] => Amiodarone [periplasm] | several | - | - | -
AMIOtex: Amiodarone diffusion extracellular to periplasm | Amiodarone [extracellular space] <=> Amiodarone [periplasm] | several | - | - | -
AMNTD_M6_GLCtex: Amantadine M6 Glucuronide diffusion extracellular to periplasm | Amantadine M6 Glucuronide [extracellular space] <=> Amantadine M6 Glucuronide [periplasm] | several | - | - | -
AMNTD_M6_GLCt2pp: Glucuronate transport in via proton symport Amantadine M6 Glucuronide, periplasmatic | Amantadine M6 Glucuronide [periplasm] + proton [periplasm] => Amantadine M6 Glucuronide [cytosol] + proton [cytosol] | several | - | - | -
AMNTD_M6tepp: beta-glucuronidase reaction product export Oxidation Product Of M3 M6, periplasmatic | Oxidation Product Of M3 M6 [cytosol] => Oxidation Product Of M3 M6 [periplasm] | several | - | - | -
AMNTD_M6tex: Oxidation Product Of M3 M6 diffusion extracellular to periplasm | Oxidation Product Of M3 M6 [extracellular space] <=> Oxidation Product Of M3 M6 [periplasm] | several | - | - | -
AMN_B_GLY_GLCtex: 4-Aminobenzoylglycine Glucuronide diffusion extracellular to periplasm | 4-Aminobenzoylglycine Glucuronide [extracellular space] <=> 4-Aminobenzoylglycine Glucuronide [periplasm] | several | - | - | -
AMN_B_GLY_GLCt2pp: Glucuronate transport in via proton symport 4-Aminobenzoylglycine Glucuronide, periplasmatic | 4-Aminobenzoylglycine Glucuronide [periplasm] + proton [periplasm] => 4-Aminobenzoylglycine Glucuronide [cytosol] + proton [cytosol] | several | - | - | -
AMN_B_GLYtepp: beta-glucuronidase reaction product export 4-Aminobenzoylglycine, periplasmatic | 4-Aminobenzoylglycine [cytosol] => 4-Aminobenzoylglycine [periplasm] | several | - | - | -
AMN_B_GLYtex: 4-Aminobenzoylglycine diffusion extracellular to periplasm | 4-Aminobenzoylglycine [extracellular space] <=> 4-Aminobenzoylglycine [periplasm] | several | - | - | -
ANZPtex: 7-Amino Nitrozepam diffusion extracellular to periplasm | 7-Amino Nitrozepam [extracellular space] <=> 7-Amino Nitrozepam [periplasm] | several | - | - | -
ARAB_Ltex: L-arabinose diffusion extracellular to periplasm | L-arabinose [extracellular space] <=> L-arabinose [periplasm] | several | - | - | -
ARBabcpp: L-arabinose transport via ABC system, periplasmatic | L-arabinose [periplasm] + ATP [cytosol] + Water [cytosol] => ADP [cytosol] + L-arabinose [cytosol] + proton [cytosol] + hydrogenphosphate [cytosol] | several | 3.6.3.17 | - | -
ARBTtex: Arbutin diffusion extracellular to periplasm | Arbutin [extracellular space] <=> Arbutin [periplasm] | several | - | - | -
ARBTptspp: arbutin transport via PEP:Pyr PTS, periplasmatic | Arbutin [periplasm] + Phosphoenolpyruvate [cytosol] => Arbutin 6-phosphate [cytosol] + Pyruvate [cytosol] | several | - | - | -
ARG_Ltex: L-arginine diffusion extracellular to periplasm | L-arginine [extracellular space] <=> L-arginine [periplasm] | several | - | - | -
r1667pp: Y+Lat2 Utilized Transport, periplasmatic | L-arginine [periplasm] + Ornithine [cytosol] <=> L-arginine [cytosol] + Ornithine [periplasm] | several | - | - | -
ORNabcpp: ornithine transport via ABC system, periplasmatic | ATP [cytosol] + Water [cytosol] + Ornithine [periplasm] => ADP [cytosol] + proton [cytosol] + Ornithine [cytosol] + hydrogenphosphate [cytosol] | several | 3.6.3.21 | - | -
ORNtex: Ornithine diffusion extracellular to periplasm | Ornithine [extracellular space] <=> Ornithine [periplasm] | several | - | - | -
ASN_Ltex: L-asparagine diffusion extracellular to periplasm | L-asparagine [extracellular space] <=> L-asparagine [periplasm] | several | - | - | -
ASNt2rpp: L-asparagine reversible transport via proton symport, periplasmatic | L-asparagine [periplasm] + proton [periplasm] <=> L-asparagine [cytosol] + proton [cytosol] | several | - | - | -
ASO3tex: arsenite diffusion extracellular to periplasm | arsenite [extracellular space] <=> arsenite [periplasm] | several | - | - | -
ASO3tpp: arsenite transport via diffusion, periplasmatic | arsenite [periplasm] <=> arsenite [cytosol] | several | - | - | -
ASO4tex: arsenate diffusion extracellular to periplasm | arsenate [extracellular space] <=> arsenate [periplasm] | several | - | - | -
ASO4tpp: Arsenate transport via permease, periplasmatic | arsenate [periplasm] <=> arsenate [cytosol] | several | - | - | -
ASP_Ltex: L-aspartate diffusion extracellular to periplasm | L-aspartate [extracellular space] <=> L-aspartate [periplasm] | several | - | - | -
ASPabcpp: L-aspartate transport via ABC system, periplasmatic | L-aspartate [periplasm] + ATP [cytosol] + Water [cytosol] => ADP [cytosol] + L-aspartate [cytosol] + proton [cytosol] + hydrogenphosphate [cytosol] | several | 3.6.3.21 | - | -
ASPt2_2ipp: Aspartate transport via proton symport (2 H) irreversible, periplasmatic | L-aspartate [periplasm] + 2 proton [periplasm] => L-aspartate [cytosol] + 2 proton [cytosol] | several | - | - | -
ASPt2_3pp: L-asparate transport via proton symport (3 H), periplasmatic | L-aspartate [periplasm] + 3 proton [periplasm] => L-aspartate [cytosol] + 3 proton [cytosol] | several | - | - | -
ATVACIDtepp: beta-glucuronidase reaction product export atorvastatin-acid, periplasmatic | atorvastatin-acid [cytosol] => atorvastatin-acid [periplasm] | several | - | - | -
ATVACIDtex: atorvastatin-acid diffusion extracellular to periplasm | atorvastatin-acid [extracellular space] <=> atorvastatin-acid [periplasm] | several | - | - | -
ATVACYLGLUCtex: atorvastatin-acyl-glucuronide / G2 diffusion extracellular to periplasm | atorvastatin-acyl-glucuronide / G2 [extracellular space] <=> atorvastatin-acyl-glucuronide / G2 [periplasm] | several | - | - | -
ATVACYLGLUCt2pp: Glucuronate transport in via proton symport atorvastatin-acyl-glucuronide / G2, periplasmatic | atorvastatin-acyl-glucuronide / G2 [periplasm] + proton [periplasm] => atorvastatin-acyl-glucuronide / G2 [cytosol] + proton [cytosol] | several | - | - | -
ATVETHGLUCtex: atorvastatin-ether-glucuronide -G1 diffusion extracellular to periplasm | atorvastatin-ether-glucuronide -G1 [extracellular space] <=> atorvastatin-ether-glucuronide -G1 [periplasm] | several | - | - | -
ATVETHGLUCt2pp: Glucuronate transport in via proton symport atorvastatin-ether-glucuronide -G1, periplasmatic | atorvastatin-ether-glucuronide -G1 [periplasm] + proton [periplasm] => atorvastatin-ether-glucuronide -G1 [cytosol] + proton [cytosol] | several | - | - | -
ATVLACGLUCtex: atorvastatin-lactone-ether-glucuronide / G3 diffusion extracellular to periplasm | atorvastatin-lactone-ether-glucuronide / G3 [extracellular space] <=> atorvastatin-lactone-ether-glucuronide / G3 [periplasm] | several | - | - | -
ATVLACGLUCt2pp: Glucuronate transport in via proton symport atorvastatin-lactone-ether-glucuronide / G3, periplasmatic | atorvastatin-lactone-ether-glucuronide / G3 [periplasm] + proton [periplasm] => atorvastatin-lactone-ether-glucuronide / G3 [cytosol] + proton [cytosol] | several | - | - | -
ATVLACtepp: beta-glucuronidase reaction product export atorvastatin-lactone, periplasmatic | atorvastatin-lactone [cytosol] => atorvastatin-lactone [periplasm] | several | - | - | -
ATVLACtex: atorvastatin-lactone diffusion extracellular to periplasm | atorvastatin-lactone [extracellular space] <=> atorvastatin-lactone [periplasm] | several | - | - | -
BHPM_GLCtex: Bis-(P-Hydroxy-Phenyl)-Pyridyl-2-Methane Glucuronide diffusion extracellular to periplasm | Bis-(P-Hydroxy-Phenyl)-Pyridyl-2-Methane Glucuronide [extracellular space] <=> Bis-(P-Hydroxy-Phenyl)-Pyridyl-2-Methane Glucuronide [periplasm] | several | - | - | -
BHPM_GLCt2pp: Glucuronate transport in via proton symport Bis-(P-Hydroxy-Phenyl)-Pyridyl-2-Methane Glucuronide, periplasmatic | Bis-(P-Hydroxy-Phenyl)-Pyridyl-2-Methane Glucuronide [periplasm] + proton [periplasm] => Bis-(P-Hydroxy-Phenyl)-Pyridyl-2-Methane Glucuronide [cytosol] + proton [cytosol] | several | - | - | -
BHPMtepp: beta-glucuronidase reaction product export (Bis-(P-Hydroxyphenyl)-Pyridyl-2-Methane, periplasmatic | (Bis-(P-Hydroxyphenyl)-Pyridyl-2-Methane [cytosol] => (Bis-(P-Hydroxyphenyl)-Pyridyl-2-Methane [periplasm] | several | - | - | -
BHPMtex: (Bis-(P-Hydroxyphenyl)-Pyridyl-2-Methane diffusion extracellular to periplasm | (Bis-(P-Hydroxyphenyl)-Pyridyl-2-Methane [extracellular space] <=> (Bis-(P-Hydroxyphenyl)-Pyridyl-2-Methane [periplasm] | several | - | - | -
BILR_355tepp: beta-glucuronidase reaction product export BILR 355, periplasmatic | BILR 355 [cytosol] => BILR 355 [periplasm] | several | - | - | -
BILR_355tex: BILR 355 diffusion extracellular to periplasm | BILR 355 [extracellular space] <=> BILR 355 [periplasm] | several | - | - | -
BILR_M10tex: BILR M10 diffusion extracellular to periplasm | BILR M10 [extracellular space] <=> BILR M10 [periplasm] | several | - | - | -
BILR_M10t2pp: Glucuronate transport in via proton symport BILR M10, periplasmatic | BILR M10 [periplasm] + proton [periplasm] => BILR M10 [cytosol] + proton [cytosol] | several | - | - | -
BILR_M12tex: BILR M12 diffusion extracellular to periplasm | BILR M12 [extracellular space] <=> BILR M12 [periplasm] | several | - | - | -
BILR_M12t2pp: Glucuronate transport in via proton symport BILR M12, periplasmatic | BILR M12 [periplasm] + proton [periplasm] => BILR M12 [cytosol] + proton [cytosol] | several | - | - | -
BILR_M14tepp: beta-glucuronidase reaction product export BILR M14, periplasmatic | BILR M14 [cytosol] => BILR M14 [periplasm] | several | - | - | -
BILR_M14tex: BILR M14 diffusion extracellular to periplasm | BILR M14 [extracellular space] <=> BILR M14 [periplasm] | several | - | - | -
BILR_M15tex: BILR M15 diffusion extracellular to periplasm | BILR M15 [extracellular space] <=> BILR M15 [periplasm] | several | - | - | -
BILR_M15t2pp: Glucuronate transport in via proton symport BILR M15, periplasmatic | BILR M15 [periplasm] + proton [periplasm] => BILR M15 [cytosol] + proton [cytosol] | several | - | - | -
BILR_M16tex: BILR M16 diffusion extracellular to periplasm | BILR M16 [extracellular space] <=> BILR M16 [periplasm] | several | - | - | -
BILR_M16t2pp: Glucuronate transport in via proton symport BILR M16, periplasmatic | BILR M16 [periplasm] + proton [periplasm] => BILR M16 [cytosol] + proton [cytosol] | several | - | - | -
BILR_M7tepp: beta-glucuronidase reaction product export BILR M7, periplasmatic | BILR M7 [cytosol] => BILR M7 [periplasm] | several | - | - | -
BILR_M7tex: BILR M7 diffusion extracellular to periplasm | BILR M7 [extracellular space] <=> BILR M7 [periplasm] | several | - | - | -
BSN_GLCtex: Bosentan Glucuronide diffusion extracellular to periplasm | Bosentan Glucuronide [extracellular space] <=> Bosentan Glucuronide [periplasm] | several | - | - | -
BSN_GLCt2pp: Glucuronate transport in via proton symport Bosentan Glucuronide, periplasmatic | Bosentan Glucuronide [periplasm] + proton [periplasm] => Bosentan Glucuronide [cytosol] + proton [cytosol] | several | - | - | -
BSNtepp: beta-glucuronidase reaction product export Bosentan, periplasmatic | Bosentan [cytosol] => Bosentan [periplasm] | several | - | - | -
BSNtex: Bosentan diffusion extracellular to periplasm | Bosentan [extracellular space] <=> Bosentan [periplasm] | several | - | - | -
BTNtex: Biotin diffusion extracellular to periplasm | Biotin [extracellular space] <=> Biotin [periplasm] | several | - | - | -
BTNT5rpp: Biotin uptake via permease (reversible), periplasmatic | Biotin [periplasm] <=> Biotin [cytosol] | several | - | - | -
BUTSO3tex: butanesulfonate diffusion extracellular to periplasm | butanesulfonate [extracellular space] <=> butanesulfonate [periplasm] | several | - | - | -
BUTSO3abcpp: butanesulfonate transport via ABC system, periplasmatic | ATP [cytosol] + butanesulfonate [periplasm] + Water [cytosol] => ADP [cytosol] + butanesulfonate [cytosol] + proton [cytosol] + hydrogenphosphate [cytosol] | several | - | - | -
BZAMt2rpp: Benzamide transport via proton symport, periplasm | Benzamide [periplasm] + proton [periplasm] <=> Benzamide [cytosol] + proton [cytosol] | several | - | - | -
BZ_GLCtex: Benzoic Acid Glucuronide diffusion extracellular to periplasm | Benzoic Acid Glucuronide [extracellular space] <=> Benzoic Acid Glucuronide [periplasm] | several | - | - | -
BZ_GLCt2pp: Glucuronate transport in via proton symport Benzoic Acid Glucuronide, periplasmatic | Benzoic Acid Glucuronide [periplasm] + proton [periplasm] => Benzoic Acid Glucuronide [cytosol] + proton [cytosol] | several | - | - | -
BZtepp: beta-glucuronidase reaction product export Benzoate, periplasmatic | benzoate [cytosol] => benzoate [periplasm] | several | - | - | -
BZtex: benzoate diffusion extracellular to periplasm | benzoate [extracellular space] <=> benzoate [periplasm] | several | - | - | -
C02528tex: chenodeoxycholate diffusion extracellular to periplasm | chenodeoxycholate [extracellular space] <=> chenodeoxycholate [periplasm] | several | - | - | -
BIACt2pp: Bile acid transport, chenodeoxycholate, periplasmatic | chenodeoxycholate [periplasm] + proton [periplasm] <=> chenodeoxycholate [cytosol] + proton [cytosol] | several | - | - | -
CA2tex: calcium(2+) diffusion extracellular to periplasm | calcium(2+) [extracellular space] <=> calcium(2+) [periplasm] | several | 3.6.3.8 | - | -
CAt4ipp: Calcium transport via proton antiport, irreversible, periplasmatic | calcium(2+) [periplasm] + proton [cytosol] => calcium(2+) [cytosol] + proton [periplasm] | several | - | - | -
CARIBUPGLU_Stex: S-carboxy ibuprofen glucuronide diffusion extracellular to periplasm | S-carboxy ibuprofen glucuronide [extracellular space] <=> S-carboxy ibuprofen glucuronide [periplasm] | several | - | - | -
CARIBUPGLU_St2pp: Glucuronate transport in via proton symport (in),S-carboxy ibuprofen glucuronide, periplasmatic | S-carboxy ibuprofen glucuronide [periplasm] + proton [periplasm] => S-carboxy ibuprofen glucuronide [cytosol] + proton [cytosol] | several | - | - | -
CARIBUP_Stepp: beta-glucuronidase reaction product export,S-carboxy ibuprofen, periplasmatic | S-carboxy ibuprofen [cytosol] => S-carboxy ibuprofen [periplasm] | several | - | - | -
CARIBUP_Stex: S-carboxy ibuprofen diffusion extracellular to periplasm | S-carboxy ibuprofen [extracellular space] <=> S-carboxy ibuprofen [periplasm] | several | - | - | -
CBL1tex: Cob(I)alamin diffusion extracellular to periplasm | Cob(I)alamin [extracellular space] <=> Cob(I)alamin [periplasm] | several | - | - | -
CBL1abcpp: Cob(1)alamin transport via ABC system, periplasmatic | ATP [cytosol] + Cob(I)alamin [periplasm] + Water [cytosol] => ADP [cytosol] + Cob(I)alamin [cytosol] + proton [cytosol] + hydrogenphosphate [cytosol] | several | 3.6.3.33 | - | -
CBl1tepp: Cobalamin secretion, periplasmatic | Cob(I)alamin [cytosol] => Cob(I)alamin [periplasm] | several | - | - | -
CBL2tex: Cob(II)alamin diffusion extracellular to periplasm | Cob(II)alamin [extracellular space] <=> Cob(II)alamin [periplasm] | several | - | - | -
CBL2abcpp: Cob(II)alamin transport via ABC system, periplasmatic | ATP [cytosol] + Cob(II)alamin [periplasm] + Water [cytosol] => ADP [cytosol] + Cob(II)alamin [cytosol] + proton [cytosol] + hydrogenphosphate [cytosol] | several | - | - | -
CBZ_GLCtex: Carbamazepine Glucuronide diffusion extracellular to periplasm | Carbamazepine Glucuronide [extracellular space] <=> Carbamazepine Glucuronide [periplasm] | several | - | - | -
CBZ_GLCt2pp: Glucuronate transport in via proton symport Carbamazepine Glucuronide, periplasmatic | Carbamazepine Glucuronide [periplasm] + proton [periplasm] => Carbamazepine Glucuronide [cytosol] + proton [cytosol] | several | - | - | -
CBZtepp: beta-glucuronidase reaction product export Carbamazepine, periplasmatic | Carbamazepine [cytosol] => Carbamazepine [periplasm] | several | - | - | -
CBZtex: Carbamazepine diffusion extracellular to periplasm | Carbamazepine [extracellular space] <=> Carbamazepine [periplasm] | several | - | - | -
CD2abc1pp: cadmium transport out via ABC system, periplasmatic | ATP [cytosol] + Cadmium [cytosol] + Water [cytosol] => ADP [cytosol] + Cadmium [periplasm] + proton [cytosol] + hydrogenphosphate [cytosol] | several | - | - | -
CD2tex: Cadmium diffusion extracellular to periplasm | Cadmium [extracellular space] <=> Cadmium [periplasm] | several | - | - | -
CD6168_GLCtex: CD6168 Glucuronide diffusion extracellular to periplasm | CD6168 Glucuronide [extracellular space] <=> CD6168 Glucuronide [periplasm] | several | - | - | -
CD6168_GLCt2pp: Glucuronate transport in via proton symport CD6168 Glucuronide, periplasmatic | CD6168 Glucuronide [periplasm] + proton [periplasm] => CD6168 Glucuronide [cytosol] + proton [cytosol] | several | - | - | -
CD6168tepp: beta-glucuronidase reaction product export CD6168, periplasmatic | CD6168 [cytosol] => CD6168 [periplasm] | several | - | - | -
CD6168tex: CD6168 diffusion extracellular to periplasm | CD6168 [extracellular space] <=> CD6168 [periplasm] | several | - | - | -
CELLBtex: cellobiose diffusion extracellular to periplasm | cellobiose [extracellular space] <=> cellobiose [periplasm] | several | - | - | -
CELBptspp: cellobiose transport via PEPPyr PTS, periplasmatic | cellobiose [periplasm] + Phosphoenolpyruvate [cytosol] => 6-Phospho-beta-D-glucosyl-(1,4)-D-glucose [cytosol] + Pyruvate [cytosol] | several | - | - | -
CGLYtex: L-cysteinylglycine diffusion extracellular to periplasm | L-cysteinylglycine [extracellular space] <=> L-cysteinylglycine [periplasm] | several | - | - | -
CGLYabcpp: L-cysteinylglycine transport via ABC system, periplasmatic | ATP [cytosol] + L-cysteinylglycine [periplasm] + Water [cytosol] => ADP [cytosol] + L-cysteinylglycine [cytosol] + proton [cytosol] + hydrogenphosphate [cytosol] | several | - | - | -
CHLPHNCL_GLCtex: Chloramphenicol 3-Glucuronide diffusion extracellular to periplasm | Chloramphenicol 3-Glucuronide [extracellular space] <=> Chloramphenicol 3-Glucuronide [periplasm] | several | - | - | -
CHLPHNCL_GLCt2pp: Glucuronate transport in via proton symport Chloramphenicol 3-Glucuronide, periplasmatic | Chloramphenicol 3-Glucuronide [periplasm] + proton [periplasm] => Chloramphenicol 3-Glucuronide [cytosol] + proton [cytosol] | several | - | - | -
CHLPHNCLtepp: beta-glucuronidase reaction product export Chloramphenicol, periplasmatic | Chloramphenicol [cytosol] => Chloramphenicol [periplasm] | several | - | - | -
CHLPHNCLtex: Chloramphenicol diffusion extracellular to periplasm | Chloramphenicol [extracellular space] <=> Chloramphenicol [periplasm] | several | - | - | -
CHOLATEtex: Cholate diffusion extracellular to periplasm | Cholate [extracellular space] <=> Cholate [periplasm] | several | - | - | -
BIACt1pp: Bile acid transport, cholate, periplasmatic | Cholate [periplasm] + proton [periplasm] <=> Cholate [cytosol] + proton [cytosol] | several | - | - | -
CHOLtex: Choline diffusion extracellular to periplasm | Choline [extracellular space] <=> Choline [periplasm] | several | - | - | -
CHLt2rpp: choline transport via proton symport, reversible, periplasmatic | Choline [periplasm] + proton [periplasm] <=> Choline [cytosol] + proton [cytosol] | several | - | - | -
CITtex: Citrate diffusion extracellular to periplasm | Citrate [extracellular space] <=> Citrate [periplasm] | several | - | - | -
CITt7pp: Citrate transport via succinate antiport, periplasmatic | Citrate [periplasm] + Succinate [cytosol] <=> Citrate [cytosol] + Succinate [periplasm] | several | - | - | -
SUCCt2_2pp: succinate transport via proton symport (2 H), periplasmatic | 2 proton [periplasm] + Succinate [periplasm] => 2 proton [cytosol] + Succinate [cytosol] | several | - | - | -
SUCCtpp: Succinate transport via diffusion, periplasmatic | Succinate [cytosol] <=> Succinate [periplasm] | several | - | - | -
SUCCt2_3pp: Succintate transport via proton symport (3 H), periplasmatic | 3 proton [periplasm] + Succinate [periplasm] => 3 proton [cytosol] + Succinate [cytosol] | several | - | - | -
SUCCtex: Succinate diffusion extracellular to periplasm | Succinate [extracellular space] <=> Succinate [periplasm] | several | - | - | -
CLCXB_C_GLCtex: Carboxycelecoxib Glucuronide diffusion extracellular to periplasm | Carboxycelecoxib Glucuronide [extracellular space] <=> Carboxycelecoxib Glucuronide [periplasm] | several | - | - | -
CLCXB_C_GLCt2pp: Glucuronate transport in via proton symport Carboxycelecoxib Glucuronide, periplasmatic | Carboxycelecoxib Glucuronide [periplasm] + proton [periplasm] => Carboxycelecoxib Glucuronide [cytosol] + proton [cytosol] | several | - | - | -
CLCXB_Ctepp: beta-glucuronidase reaction product export Carboxycelecoxib, periplasmatic | Carboxycelecoxib [cytosol] => Carboxycelecoxib [periplasm] | several | - | - | -
CLCXB_Ctex: Carboxycelecoxib diffusion extracellular to periplasm | Carboxycelecoxib [extracellular space] <=> Carboxycelecoxib [periplasm] | several | - | - | -
CLCXB_GLCtex: Celecoxib Glucuronide diffusion extracellular to periplasm | Celecoxib Glucuronide [extracellular space] <=> Celecoxib Glucuronide [periplasm] | several | - | - | -
CLCXB_GLCt2pp: Glucuronate transport in via proton symport Celecoxib Glucuronide, periplasmatic | Celecoxib Glucuronide [periplasm] + proton [periplasm] => Celecoxib Glucuronide [cytosol] + proton [cytosol] | several | - | - | -
CLCXBtepp: beta-glucuronidase reaction product export Celecoxib, periplasmatic | Celecoxib [cytosol] => Celecoxib [periplasm] | several | - | - | -
CLCXBtex: Celecoxib diffusion extracellular to periplasm | Celecoxib [extracellular space] <=> Celecoxib [periplasm] | several | - | - | -
CLOBI_Ctepp: beta-glucuronidase reaction product export Clopidogrel Carboxylic Acid, periplasmatic | Clopidogrel Carboxylic Acid [cytosol] => Clopidogrel Carboxylic Acid [periplasm] | several | - | - | -
CLOBI_Ctex: Clopidogrel Carboxylic Acid diffusion extracellular to periplasm | Clopidogrel Carboxylic Acid [extracellular space] <=> Clopidogrel Carboxylic Acid [periplasm] | several | - | - | -
CLOBI_GLCtex: Clopidogrel Acyl-Beta-D-Glucuronide diffusion extracellular to periplasm | Clopidogrel Acyl-Beta-D-Glucuronide [extracellular space] <=> Clopidogrel Acyl-Beta-D-Glucuronide [periplasm] | several | - | - | -
CLOBI_GLCt2pp: Glucuronate transport in via proton symport Clopidogrel Acyl-Beta-D-Glucuronide, periplasmatic | Clopidogrel Acyl-Beta-D-Glucuronide [periplasm] + proton [periplasm] => Clopidogrel Acyl-Beta-D-Glucuronide [cytosol] + proton [cytosol] | several | - | - | -
CLtex: Chloride diffusion extracellular to periplasm | Chloride [extracellular space] <=> Chloride [periplasm] | several | - | - | -
r2137pp: Major Facilitator(MFS) TCDB:2.A.1.14.6, periplasmatic | Chloride [periplasm] <=> Chloride [cytosol] | several | - | - | -
CO2tex: carbon dioxide diffusion extracellular to periplasm | Carbon dioxide [extracellular space] <=> Carbon dioxide [periplasm] | several | - | - | -
CO2tpp: CO2 Transporter via Diffusion, periplasmatic | Carbon dioxide [periplasm] <=> Carbon dioxide [cytosol] | several | - | - | -
COBALT2tex: Co2+ diffusion extracellular to periplasm | Co2+ [extracellular space] <=> Co2+ [periplasm] | several | - | - | -
COBALTt5pp: cobalt transport in/out via permease (no H+), periplasmatic | Co2+ [cytosol] <=> Co2+ [periplasm] | several | - | - | -
CRNtex: L-Carnitine diffusion extracellular to periplasm | L-Carnitine [extracellular space] <=> L-Carnitine [periplasm] | several | - | - | -
CRNt7pp: Carnitine/butyrobetaine antiporter, periplasmatic | L-Carnitine [periplasm] + gamma-butyrobetaine [cytosol] <=> L-Carnitine [cytosol] + gamma-butyrobetaine [periplasm] | several | - | - | -
GBBTNtex: gamma-butyrobetaine diffusion extracellular to periplasm | gamma-butyrobetaine [extracellular space] <=> gamma-butyrobetaine [periplasm] | several | - | - | -
CRVSM1tepp: beta-glucuronidase reaction product export cerivastatin-M1, periplasmatic | cerivastatin-M1 [cytosol] => cerivastatin-M1 [periplasm] | several | - | - | -
CRVSM1tex: cerivastatin-M1 diffusion extracellular to periplasm | cerivastatin-M1 [extracellular space] <=> cerivastatin-M1 [periplasm] | several | - | - | -
CRVSM23tepp: beta-glucuronidase reaction product export cerivastatin-M23, periplasmatic | cerivastatin-M23 [cytosol] => cerivastatin-M23 [periplasm] | several | - | - | -
CRVSM23tex: cerivastatin-M23 diffusion extracellular to periplasm | cerivastatin-M23 [extracellular space] <=> cerivastatin-M23 [periplasm] | several | - | - | -
CSNtex: cytosine diffusion extracellular to periplasm | cytosine [extracellular space] <=> cytosine [periplasm] | several | - | - | -
CSNt2pp: cytosine transport in via proton symport, periplasmatic | cytosine [periplasm] + proton [periplasm] => cytosine [cytosol] + proton [cytosol] | several | - | - | -
CTBTtex: crotonobetaine diffusion extracellular to periplasm | crotonobetaine [extracellular space] <=> crotonobetaine [periplasm] | several | - | - | -
CTBTtpp: Crotonobetaine transport, periplasmatic | crotonobetaine [cytosol] => crotonobetaine [periplasm] | several | - | - | -
CU2tex: Cu2+ diffusion extracellular to periplasm | Cu2+ [extracellular space] <=> Cu2+ [periplasm] | several | - | - | -
Cuabcpp: Copper transport via ABC system, periplasmatic | ATP [cytosol] + Cu2+ [periplasm] + Water [cytosol] => ADP [cytosol] + Cu2+ [cytosol] + proton [cytosol] + hydrogenphosphate [cytosol] | several | - | - | -
Cut1pp: Copper export via ATPase, periplasmatic | ATP [cytosol] + Cu2+ [cytosol] + Water [cytosol] => ADP [cytosol] + Cu2+ [periplasm] + proton [cytosol] + hydrogenphosphate [cytosol] | several | - | - | -
CVM1GLUCtex: cerivastatin-M1-glucuronide diffusion extracellular to periplasm | cerivastatin-M1-glucuronide [extracellular space] <=> cerivastatin-M1-glucuronide [periplasm] | several | - | - | -
CVM1GLUCt2pp: Glucuronate transport in via proton symport cerivastatin-M1-glucuronide, periplasmatic | cerivastatin-M1-glucuronide [periplasm] + proton [periplasm] => cerivastatin-M1-glucuronide [cytosol] + proton [cytosol] | several | - | - | -